4-Aminobutanoate Degradation I (PW367632)

Organism: Escherichia coli O26:H11 str. 11368
Category: Metabolic
Propagated by homology from PW002068

Description:
Putrescine is an organic chemical produced when amino acids are broken down in organsisms, both living and dead. It can be used as a carbon and nitrogen source in E. coli, and is broken down into gamma-aminobutyric acid (GABA). In this pathway, GABA from putrescine degradation reacts with oxoglutaric acid in a reversible reaction catalyzed by 4-aminobutyrate aminotransferase. This reaction forms succinic acid semialdehyde, as well as L-glutamic acid as a byproduct. Succinic acid semialdehyde is then converted to succinic acid in a reaction catalyzed by succinate-semialdehyde dehydrogenase, using NAD as a cofactor. Succinic acid can then be used by the bacteria in the TCA cycle.